Pathway: Two-component system - Bacillus sp. SDLI1
KEGG pathway bacs02020
Organism: Bacillus sp. SDLI1 (Prokaryotes > Bacteria > Bacilli > Bacillus)
The steps and any description are KEGG's general ones. This genome's genes are matched to them by orthology.
Class: Environmental Information Processing > Signal transduction

Interactions and regulation (reference wiring, genes placed by orthology)
Key: -> activation, -| inhibition, => induced expression, =| repressed expression, --- binding, -+- dissociation, ..> indirect effect, -/- lost interaction, ... state change.
Orthophosphate is linked to AUL54_16705 [phoR]/AUL54_13585 [phoR] (relation type not given)
AUL54_16705 [phoR]/AUL54_13585 [phoR] -> AUL54_16700 [phoB1] (phosphorylation)
AUL54_16700 [phoB1] => AUL54_05775 [ALP]; AUL54_09350 [phoD]
AUL54_14540 [cssS] -> AUL54_14545 [cssR] (phosphorylation)
AUL54_14545 [cssR] => AUL54_04160 [degP]/AUL54_14550 [degP]
AUL54_15320 [comX] -> AUL54_15325 [comP]
AUL54_15325 [comP] -> AUL54_15330 [comA] (phosphorylation)
AUL54_13270 [degS] -> AUL54_13275 [degU] (phosphorylation)
Bacitracin/Ramoplanin A2/Vancomycin is linked to AUL54_14500 [liaS] (relation type not given)
AUL54_14500 [liaS] -> AUL54_14505 [liaR] (phosphorylation)
AUL54_14505 [liaR] => AUL54_14480 [liaI]; AUL54_14485 [liaH]; AUL54_14490 [liaG]; AUL54_14500 [liaS]; AUL54_14505 [liaR]
AUL54_11355 [desK] -> AUL54_11360 [desR] (phosphorylation)
AUL54_11360 [desR] => AUL54_11350 [FAD6]
Oxygen is linked to AUL54_19205 [resE] (relation type not given)
AUL54_19205 [resE] -> AUL54_19200 [resD] (phosphorylation)
AUL54_19200 [resD] => AUL54_03175 [COX15]
AUL54_11135 [vicK] -> AUL54_11130 [vicR] (phosphorylation)
AUL54_11130 [vicR] => AUL54_11010 [sacB]
AUL54_07840 [ydfH] -> AUL54_07835 [ydfI] (phosphorylation)
AUL54_07835 [ydfI] => AUL54_07830 [ydfJ]
AUL54_00420 [atoC] => AUL54_00625 [atoD]; AUL54_00630 [atoA]; AUL54_18615 [ACAT]/AUL54_05335 [ACAT]
Bacitracin is linked to AUL54_16055 [bceS] (relation type not given)
AUL54_16055 [bceS] -> AUL54_16050 [bceR] (phosphorylation)
AUL54_16050 [bceR] => AUL54_16060 [bceA]; AUL54_16065 [bceB]
AUL54_11445 [yxdK] -> AUL54_11440 [yxdJ] (phosphorylation)
AUL54_11440 [yxdJ] => AUL54_11450 [yxdL]; AUL54_11455 [yxdM]
the complex of AUL54_02405 [cheA] + AUL54_15565 [mcp] group (AUL54_15565 [mcp], AUL54_15570 [mcp], AUL54_15575 [mcp], AUL54_15580 [mcp], AUL54_03685 [mcp]) + AUL54_02400 [cheW] -> AUL54_02455 [cheY]/AUL54_01640 [cheY]; AUL54_02410 [cheB]; AUL54_03650 [cheV] (phosphorylation)
AUL54_02410 [cheB] -| AUL54_15565 [mcp] group (demethylation)
AUL54_19380 [cheR] -> AUL54_15565 [mcp] group (methylation)
AUL54_14100 [nisK] -> AUL54_14095 [nisR] (phosphorylation)
AUL54_14095 [nisR] => AUL54_14100 [nisK]; AUL54_14095 [nisR]; AUL54_14080 [nisF]; AUL54_14085 [nisE]; AUL54_14090 [nisG]
AUL54_15440 [kinB] -> AUL54_12500 [spo0F] (phosphorylation)
AUL54_12500 [spo0F] -> AUL54_17325 [spo0B] (phosphorylation)
AUL54_17325 [spo0B] -> AUL54_18560 [spo0A] (phosphorylation)
AUL54_03660 [kinA] -> AUL54_12500 [spo0F] (phosphorylation)
AUL54_03425 [kinC] -> AUL54_18560 [spo0A]; AUL54_12500 [spo0F] (phosphorylation)
AUL54_03830 [kinD] -> AUL54_12500 [spo0F]; AUL54_18560 [spo0A] (phosphorylation)
AUL54_03885 [kinE] -> AUL54_12500 [spo0F]; AUL54_18560 [spo0A] (phosphorylation)
Magnesium cation/Citrate is linked to AUL54_06960 [citS] (relation type not given)
AUL54_06960 [citS] -> AUL54_06955 [citT] (phosphorylation)
AUL54_06955 [citT] => AUL54_06945 [citM]
Succinate/Fumarate is linked to AUL54_08475 [dctS] (relation type not given)
AUL54_08475 [dctS] -> AUL54_08470 [dctR] (phosphorylation)
AUL54_08470 [dctR] => AUL54_08465 [dctA]
(S)-Malate is linked to AUL54_15405 [yufL] (relation type not given)
AUL54_15405 [yufL] -> AUL54_15400 [malR]
AUL54_15400 [malR] => AUL54_12545 [ME2] group (AUL54_12545 [ME2], AUL54_18990 [ME2], AUL54_16200 [ME2], AUL54_16645 [ME2]); AUL54_11735 [maeN]
AUL54_16790 [lytS] -> AUL54_16795 [lytT] (phosphorylation)
AUL54_16795 [lytT] => AUL54_16800 [lrgA]; AUL54_16805 [lrgB]
L-Glutamine is linked to AUL54_09395 [glnK] (relation type not given)
AUL54_09395 [glnK] -> AUL54_09390 [glnL] (phosphorylation)
AUL54_09390 [glnL] => AUL54_09400 [glsA]/AUL54_03195 [glsA]; AUL54_09405 [glnT]
AUL54_13305 [flgM] -| AUL54_02385 [fliA]

Genes
AUL54_16705: PAS domain-containing sensor histidine kinase [K07636; EC 2.7.13.3]
AUL54_13585: histidine kinase [K07636; EC 2.7.13.3]
AUL54_16700: two-component system response regulator [K07658]
AUL54_05775: alkaline phosphatase [K01077; EC 3.1.3.1]
AUL54_09350: alkaline phosphatase [K01113; EC 3.1.3.1]
AUL54_18205: phosphate-binding protein [K02040]
AUL54_14540: histidine kinase [K07650; EC 2.7.13.3]
AUL54_14545: two-component system response regulator [K07770]
AUL54_04160: serine protease [K04771; EC 3.4.21.107]
AUL54_14550: serine protease [K04771; EC 3.4.21.107]
AUL54_13340: flagellin [K02406]
AUL54_02385: RNA polymerase subunit sigma [K02405]
AUL54_03815: flagellar motor protein MotA [K02556]
AUL54_16375: flagellar motor protein MotP [K02556]
AUL54_19205: PAS domain-containing sensor histidine kinase [K07651; EC 2.7.13.3]
AUL54_19200: two-component system response regulator [K07775]
AUL54_03175: heme A synthase [K02259; EC 1.17.99.9]
AUL54_11135: PAS domain-containing sensor histidine kinase [K07652; EC 2.7.13.3]
AUL54_11130: PhoP family transcriptional regulator [K07668]
AUL54_11010: levansucrase [K00692; EC 2.4.1.10]
AUL54_10765: chromosomal replication initiation protein DnaA [K02313]
AUL54_16055: histidine kinase [K11629; EC 2.7.13.3]
AUL54_16050: PhoB family transcriptional regulator [K11630]
AUL54_16060: bacitracin ABC transporter ATP-binding protein [K11631]
AUL54_16065: bacitracin ABC transporter permease [K11632]
AUL54_11885: D-alanine--poly(phosphoribitol) ligase [K03367; EC 6.1.1.13]
AUL54_11880: D-alanyl-lipoteichoic acid biosynthesis protein DltB [K03739]
AUL54_11875: D-alanine--poly(phosphoribitol) ligase subunit 2 [K14188; EC 6.1.1.13]
AUL54_11870: D-alanyl-lipoteichoic acid biosynthesis protein DltD [K03740]
AUL54_06620: phosphatidylglycerol lysyltransferase [K14205; EC 2.3.2.3]
AUL54_11445: histidine kinase [K11633; EC 2.7.13.3]
AUL54_11440: two-component system response regulator [K11634]
AUL54_11450: bacitracin ABC transporter ATP-binding protein [K11635]
AUL54_11455: peptide ABC transporter permease [K11636]
AUL54_00680: peptidase M15 [K07260; EC 3.4.17.14]
AUL54_14100: histidine kinase [K20487; EC 2.7.13.3]
AUL54_14095: two-component system response regulator [K20488]
AUL54_14080: lantibiotic ABC transporter ATP-binding protein [K20490]
AUL54_14085: lantibiotic protection ABC transporter permease [K20491]
AUL54_14090: lantibiotic protection ABC transporter permease [K20492]
AUL54_03660: PAS domain-containing sensor histidine kinase [K02491; EC 2.7.13.3]
AUL54_15440: sporulation kinase [K07697; EC 2.7.13.3]
AUL54_15435: kinase [K06347]
AUL54_03425: PAS domain-containing sensor histidine kinase [K07698; EC 2.7.13.3]
AUL54_03830: sporulation kinase [K13532; EC 2.7.13.3]
AUL54_03885: PAS domain-containing sensor histidine kinase [K13533; EC 2.7.13.3]
AUL54_12500: two-component system response regulator [K02490]
AUL54_17325: sporulation protein [K06375; EC 2.7.-.-]
AUL54_18560: sporulation transcription factor Spo0A [K07699]
AUL54_06960: histidine kinase [K11637; EC 2.7.13.3]
AUL54_06955: transcriptional regulator [K11638]
AUL54_06945: citrate transporter [K11639]
AUL54_08475: histidine kinase [K11691; EC 2.7.13.3]
AUL54_08470: two-component system response regulator [K11692]
AUL54_15405: histidine kinase [K11614; EC 2.7.13.3]
AUL54_15400: transcriptional regulator [K11615]
AUL54_12545: NAD-dependent malic enzyme [K00027; EC 1.1.1.38]
AUL54_18990: NAD-dependent malic enzyme 1 [K00027; EC 1.1.1.38]
AUL54_16200: NAD-dependent malic enzyme [K00027; EC 1.1.1.38]
AUL54_16645: malate dehydrogenase [K00027; EC 1.1.1.38]
AUL54_11735: malate permease [K11616]
AUL54_16790: histidine kinase [K07704; EC 2.7.13.3]
AUL54_16795: two-component system response regulator [K07705]
AUL54_16800: antiholin LrgA [K05338]
AUL54_16805: antiholin LrgB [K05339]
narZ (AUL54_12430): nitrate reductase [K00370; EC 1.7.5.1, 1.7.99.-]
narH (AUL54_12435): nitrate reductase [K00371; EC 1.7.5.1, 1.7.99.-]
AUL54_12445: nitrate reductase [K00374; EC 1.7.5.1, 1.7.99.-]
AUL54_12440: nitrate reductase [K00373]
AUL54_13335: carbon storage regulator [K03563]
AUL54_15320: competence protein [K02253]
AUL54_15325: histidine kinase [K07680; EC 2.7.13.3]
AUL54_15330: two-component system response regulator [K07691]
AUL54_13270: histidine kinase [K07777; EC 2.7.13.3]
AUL54_13275: two-component system response regulator [K07692]
AUL54_11355: histidine kinase [K07778; EC 2.7.13.3]
AUL54_11360: two-component system response regulator [K07693]
AUL54_11350: fatty acid desaturase [K10255; EC 1.14.19.23, 1.14.19.45]
AUL54_14500: histidine kinase [K11617; EC 2.7.13.3]
AUL54_14505: LuxR family transcriptional regulator [K11618]
AUL54_14480: protein liaI [K11619]
AUL54_14485: protein LiaH [K11620]
AUL54_14490: protein liaG [K11621]
AUL54_14495: hypothetical protein [K11622]
AUL54_07840: histidine kinase [K11623; EC 2.7.13.3]
AUL54_07835: two-component system response regulator [K11624]
AUL54_07830: hypothetical protein [K11625]
AUL54_12805: nitrogen regulatory PII [K04751]
AUL54_01860: glutamine synthetase [K01915; EC 6.3.1.2]
AUL54_00420: AAA family ATPase [K07714]
AUL54_00625: CoA-transferase [K01034; EC 2.8.3.8, 2.8.3.9]
AUL54_00630: CoA-transferase [K01035; EC 2.8.3.8, 2.8.3.9]
AUL54_18615: acetyl-CoA acetyltransferase [K00626; EC 2.3.1.9]
AUL54_05335: acetyl-CoA acetyltransferase [K00626; EC 2.3.1.9]
AUL54_08465: glutamate:protein symporter [K11103]
AUL54_13880: RNA polymerase sigma-54 factor [K03092]
AUL54_19380: chemotaxis protein [K00575; EC 2.1.1.80]
AUL54_15565: chemotaxis protein [K03406]
AUL54_15570: chemotaxis protein [K03406]
AUL54_15575: chemotaxis protein [K03406]
AUL54_15580: chemotaxis protein [K03406]
AUL54_03685: chemotaxis protein [K03406]
AUL54_02400: chemotaxis protein CheW [K03408]
AUL54_02405: chemotaxis protein CheA [K03407; EC 2.7.13.3]
AUL54_02455: two-component system response regulator [K03413]
AUL54_01640: two-component system response regulator [K03413]
AUL54_02410: chemotaxis response regulator protein-glutamate methylesterase [K03412; EC 3.1.1.61, 3.5.1.44]
AUL54_03650: chemotaxis protein CheV [K03415]
AUL54_09395: histidine kinase [K07717; EC 2.7.13.3]
AUL54_09390: transcriptional regulator [K07719]
AUL54_09400: glutaminase A [K01425; EC 3.5.1.2]
AUL54_03195: glutaminase A [K01425; EC 3.5.1.2]
AUL54_09405: sodium:alanine symporter [K11626]
AUL54_15870: cytochrome D ubiquinol oxidase subunit I [K00425; EC 7.1.1.7]
AUL54_11740: cytochrome D ubiquinol oxidase subunit I [K00425; EC 7.1.1.7]
AUL54_15865: hypothetical protein [K00426; EC 7.1.1.7]
AUL54_11745: cytochrome d ubiquinol oxidase subunit 2 [K00426; EC 7.1.1.7]
AUL54_06825: phosphotyrosine protein phosphatase [K25307; EC 3.1.3.48]
AUL54_13190: UDP-N-acetyl glucosamine 2-epimerase [K01791; EC 5.1.3.14]
AUL54_01525: endoglucanase [K01179; EC 3.2.1.4]
AUL54_13305: flagellar biosynthesis anti-sigma factor FlgM [K02398]
